BiGGr 562_60468: Reactions with no subsystem (part 3 of 4)
Organism: Escherichia coli (genome 562.60468)
580 reactions and 266 genes.

283. Galactofuranosyltransferase (LPS O16 antigen biosynthesis)
   Glucosyl-O-acetyl-rhamanosyl-N-acetylglucosamyl-undecaprenyl diphosphate + UDP-alpha-D-galactofuranose(2-) → Galactofuranosyl-glucosyl-O-acetyl-rhamanosyl-N-acetylglucosamyl-undecaprenyl diphosphate + hydron + UDP(3-)  (cytosol)
   Genes: EJMNANGC_02004

284. Glucosyltransferase II (LPS O16 antigen biosynthesis)
   Galactofuranosyl-glucosyl-O-acetyl-rhamanosyl-N-acetylglucosamyl-undecaprenyl diphosphate + UDP-alpha-D-glucose(2-) → hydron + O16 antigen undecaprenyl diphosphate + UDP(3-)  (cytosol)

285. Poly-?-1,6-N-acetyl-D-glucosamine synthase
   Poly-?-1,6-N-acetyl-D-glucosamine + UDP(3-) ⇌ UDP-N-acetyl-alpha-D-glucosamine(2-)  (cytosol)
   Genes: EJMNANGC_00923 and EJMNANGC_00924

286. acetyl-CoA:L-phenylalanine N-acetyltransferase
   acetyl-CoA(4-) + L-phenylalanine zwitterion → Ecoli_panGEMs__C03519 + coenzyme A(4-)  (cytosol)
   Genes: EJMNANGC_03397

287. Acylphosphatase (C14:0)
   H2O + Tetradecanoyl-phosphate (n-C14:0) → 2 hydron + phosphate + tetradecanoate  (cytosol)
   Genes: EJMNANGC_00868

288. 2-acyl-glycerophospho-ethanolamine acyltransferase (n-C14:0)
   PE(0:0/14:0) + ATP(4-) + tetradecanoate → adenosine 5'-monophosphate(2-) + Phosphatidylethanolamine (ditetradecanoyl, n-C14:0) + diphosphate(3-)  (cytosol)
   Genes: EJMNANGC_02803

289. 2-acyl-glycerophospho-glycerol acyltransferase (n-C14:0)
   2-Acyl-sn-glycero-3-phosphoglycerol (n-C14:0) + ATP(4-) + tetradecanoate → adenosine 5'-monophosphate(2-) + Phosphatidylglycerol (ditetradecanoyl, n-C14:0) + diphosphate(3-)  (cytosol)
   Genes: EJMNANGC_02803

290. Lysophospholipase L2 (acyltransferase, 2-acyl-glycerophosphoglycerol, n-C14:0)
   2-Acyl-sn-glycero-3-phosphoglycerol (n-C14:0) + Phosphatidylglycerol (ditetradecanoyl, n-C14:0) → Acyl phosphatidylglycerol (n-C14:0) + sn-glycero-3-phosphoglycerol(1-)  (cytosol)
   Genes: EJMNANGC_03793

291. Lysophospholipase L2 (acyltransferase, 2-acyl-glycerophosphoethanolamine, n-C14:0)
   PE(0:0/14:0) + Phosphatidylglycerol (ditetradecanoyl, n-C14:0) → Acyl phosphatidylglycerol (n-C14:0) + glycerophosphatidylethanolamine  (cytosol)
   Genes: EJMNANGC_03793

292. SUF Cysteine desulfuration
   L-cysteine zwitterion + SufSE sulfur acceptor complex → L-alanine + SufSE with bound sulfur  (cytosol)
   Genes: EJMNANGC_01654 and EJMNANGC_01653

293. Ferrichrome reductase
   FADH2(2-) + 2 Ferrichrome → FAD + 2 iron(2+) + 2 Ferrichrome minus Fe(III) + 2 hydron  (cytosol)

294. Aerobactin reductase
   2 Aerobactin + FADH2(2-) → 2 aerobactinate(3-) + FAD + 2 iron(2+) + 2 hydron  (cytosol)

295. Ferroxamine reductase
   FADH2(2-) + 2 Generic ferrioxamine-Fe-III → FAD + 2 iron(2+) + 2 Ferroxamine minus Fe(3) + 2 hydron  (cytosol)
   Genes: EJMNANGC_04356

296. Fe(III)hydroxamate reductase
   FADH2(2-) + 2 Fe(III)hydroxamate → FAD + 2 iron(2+) + 2 Fe(III)hydoxamate, unloaded + 2 hydron  (cytosol)

297. Coprogen(Fe(III)) reductase
   2 Coprogen + FADH2(2-) → 2 Coprogen unloaded (no Fe(III)) + FAD + 2 iron(2+) + 2 hydron  (cytosol)

298. Acyl-CoA dehydrogenase (hexadecanoyl-CoA)
   FAD + palmitoyl-CoA(4-) ⇌ FADH2(2-) + (E)-hexadec-2-enoyl-CoA(4-)  (cytosol)
   Genes: EJMNANGC_00221

299. Acyl-CoA dehydrogenase (octadecanoyl-CoA)
   FAD + stearoyl-CoA(4-) ⇌ FADH2(2-) + trans-2-octadecenoyl-CoA(4-)  (cytosol)
   Genes: EJMNANGC_00221

300. Acyl-CoA dehydrogenase (dodecanoyl-CoA)
   lauroyl-CoA(4-) + FAD ⇌ trans-dodec-2-enoyl-CoA(4-) + FADH2(2-)  (cytosol)
   Genes: EJMNANGC_00221

301. Acyl-CoA dehydrogenase (octanoyl-CoA)
   FAD + octanoyl-CoA(4-) ⇌ FADH2(2-) + trans-oct-2-enoyl-CoA(4-)  (cytosol)
   Genes: EJMNANGC_00221

302. Acyl-CoA dehydrogenase (hexanoyl-CoA)
   FAD + hexanoyl-CoA(4-) ⇌ FADH2(2-) + trans-hex-2-enoyl-CoA(4-)  (cytosol)
   Genes: EJMNANGC_00221

303. Acyl-CoA dehydrogenase (decanoyl-CoA)
   decanoyl-CoA(4-) + FAD ⇌ trans-dec-2-enoyl-CoA(4-) + FADH2(2-)  (cytosol)
   Genes: EJMNANGC_00221

304. Acyl-CoA dehydrogenase (tetradecanoyl-CoA)
   FAD + myristoyl-CoA(4-) ⇌ FADH2(2-) + trans-tetradec-2-enoyl-CoA(4-)  (cytosol)
   Genes: EJMNANGC_00221

305. Acyl-CoA dehydrogenase (butanoyl-CoA)
   crotonoyl-CoA(4-) + FADH2(2-) → butyryl-CoA(4-) + FAD  (cytosol)
   Genes: EJMNANGC_01669

306. Acyl-CoA dehydrogenase (butanoyl-CoA)
   butyryl-CoA(4-) + FAD → crotonoyl-CoA(4-) + FADH2(2-)  (cytosol)
   Genes: EJMNANGC_00221

307. Acylphosphatase (C18:0)
   H2O + Octadecanoyl-phosphate (n-C18:0) → 2 hydron + octadecanoate + phosphate  (cytosol)
   Genes: EJMNANGC_00868

308. 2-acyl-glycerophospho-glycerol acyltransferase (n-C18:0)
   2-Acyl-sn-glycero-3-phosphoglycerol (n-C18:0) + ATP(4-) + octadecanoate → adenosine 5'-monophosphate(2-) + Phosphatidylglycerol (dioctadecanoyl, n-C18:0) + diphosphate(3-)  (cytosol)
   Genes: EJMNANGC_02803

309. Phosphatidylglycerol synthase (n-C14:1)
   CDP-1,2-ditetradec-7-enoylglycerol + sn-glycerol 3-phosphate(2-) → cytidine 5'-monophosphate(2-) + hydron + Phosphatidylglycerophosphate (ditetradec-7-enoyl, n-C14:1)  (cytosol)
   Genes: EJMNANGC_01885

310. Phosphatidylglycerol phosphate phosphatase (n-C14:1)
   H2O + Phosphatidylglycerophosphate (ditetradec-7-enoyl, n-C14:1) → Phosphatidylglycerol (ditetradec-7-enoyl, n-C14:1) + phosphate  (cytosol)
   Genes: EJMNANGC_00333 or EJMNANGC_01247

311. Phosphatidylserine syntase (n-C14:1)
   CDP-1,2-ditetradec-7-enoylglycerol + L-serine → cytidine 5'-monophosphate(2-) + hydron + Phosphatidylserine (ditetradec-7-enoyl, n-C14:1)  (cytosol)
   Genes: EJMNANGC_02556

312. Phosphatidylserine syntase (n-C18:0)
   CDP-1,2-dioctadecanoylglycerol + L-serine → cytidine 5'-monophosphate(2-) + hydron + Phosphatidylserine (dioctadecanoyl, n-C18:0)  (cytosol)
   Genes: EJMNANGC_02556

313. CDP-Diacylglycerol pyrophostatase (n-C18:0)
   CDP-1,2-dioctadecanoylglycerol + H2O → cytidine 5'-monophosphate(2-) + 2 hydron + 1,2-dioctadecanoyl-sn-glycerol 3-phosphate  (cytosol)
   Genes: EJMNANGC_03888

314. Phosphatidate phosphatase (n-C18:0)
   H2O + 1,2-dioctadecanoyl-sn-glycerol 3-phosphate → 1,2-dioctadecanoyl-sn-glycerol + phosphate  (cytosol)
   Genes: EJMNANGC_01247

315. Diacylglycerol kinase (n-C18:0)
   1,2-dioctadecanoyl-sn-glycerol + ATP(4-) → ADP(3-) + hydron + 1,2-dioctadecanoyl-sn-glycerol 3-phosphate  (cytosol)
   Genes: EJMNANGC_04015

316. CDP-Diacylglycerol pyrophostatase (n-C14:0)
   CDP-1,2-ditetradecanoylglycerol + H2O → cytidine 5'-monophosphate(2-) + 2 hydron + 1,2-dimyrsitoylphosphatidate(2-)  (cytosol)
   Genes: EJMNANGC_03888

317. Phosphatidylglycerol synthase (n-C14:0)
   CDP-1,2-ditetradecanoylglycerol + sn-glycerol 3-phosphate(2-) → cytidine 5'-monophosphate(2-) + hydron + Phosphatidylglycerophosphate (ditetradecanoyl, n-C14:0)  (cytosol)
   Genes: EJMNANGC_01885

318. Phosphatidylglycerol phosphate phosphatase (n-C14:0)
   H2O + Phosphatidylglycerophosphate (ditetradecanoyl, n-C14:0) → Phosphatidylglycerol (ditetradecanoyl, n-C14:0) + phosphate  (cytosol)
   Genes: EJMNANGC_00333 or EJMNANGC_01247

319. Lipid A disaccaride synthase
   lipid X(2-) + UDP-2,3-bis(3-hydroxytetradecanoyl)glucosamine → hydron + 2,3,2',3'-tetrakis(3-hydroxytetradecanoyl)-alpha-D-glucosaminyl-1,6-beta-D-glucosamine 1-phosphate(2-) + UDP(3-)  (cytosol)
   Genes: EJMNANGC_00180

320. 3-hydroxyacyl-[acyl-carrier-protein] dehydratase (n-C14:0)
   (R)-3-Hydroxytetradecanoyl-[acyl-carrier protein] → H2O + Trans-Tetradec-2-enoyl-[acyl-carrier protein]  (cytosol)
   Genes: EJMNANGC_00854 or EJMNANGC_00178

321. Phosphatidylglycerol synthase (n-C18:1)
   CDP-1,2-dioctadec-11-enoylglycerol + sn-glycerol 3-phosphate(2-) → cytidine 5'-monophosphate(2-) + hydron + Phosphatidylglycerophosphate (dioctadec-11-enoyl, n-C18:1)  (cytosol)
   Genes: EJMNANGC_01885

322. Phosphatidylglycerol phosphate phosphatase (n-C18:1)
   H2O + Phosphatidylglycerophosphate (dioctadec-11-enoyl, n-C18:1) → Phosphatidylglycerol (dioctadec-11-enoyl, n-C18:1) + phosphate  (cytosol)
   Genes: EJMNANGC_01247 or EJMNANGC_00333

323. Lysophospholipase L2 (acyltransferase, 2-acyl-glycerophosphoglycerol, n-C18:1)
   2-Acyl-sn-glycero-3-phosphoglycerol (n-C18:1) + Phosphatidylglycerol (dioctadec-11-enoyl, n-C18:1) → Acyl phosphatidylglycerol (n-C18:1) + sn-glycero-3-phosphoglycerol(1-)  (cytosol)
   Genes: EJMNANGC_03793

324. Lysophospholipase L2 (acyltransferase, 2-acyl-glycerophosphoethanolamine, n-C18:1)
   2-Acyl-sn-glycero-3-phosphoethanolamine (n-C18:1) + Phosphatidylglycerol (dioctadec-11-enoyl, n-C18:1) → Acyl phosphatidylglycerol (n-C18:1) + glycerophosphatidylethanolamine  (cytosol)
   Genes: EJMNANGC_03793

325. Cyclopropane fatty acid synthase (Phosphatidylglycerol, n-C18:0)
   2 (S)-S-adenosyl-L-methionine + Phosphatidylglycerol (dioctadec-11-enoyl, n-C18:1) → 2 S-adenosyl-L-homocysteine zwitterion + Cyclopropane phosphatidylglycerol (dioctadec-11,12-cyclo-anoyl, n-C18:0 cyclo) + 2 hydron  (cytosol)
   Genes: EJMNANGC_01635

326. Phosphatidylserine syntase (n-C18:1)
   CDP-1,2-dioctadec-11-enoylglycerol + L-serine → cytidine 5'-monophosphate(2-) + hydron + Phosphatidylserine (dioctadec-11-enoyl, n-C18:1)  (cytosol)
   Genes: EJMNANGC_02556

327. Ribonucleoside-diphosphate reductase (GDP) (glutaredoxin)
   GDP(3-) + Glutaredoxin (reduced) → dGDP(3-) + Glutaredoxin (oxidized) + H2O  (cytosol)
   Genes: (EJMNANGC_00748 and EJMNANGC_02638 and EJMNANGC_02639) or (EJMNANGC_02638 and EJMNANGC_02639 and EJMNANGC_00965) or (EJMNANGC_02638 and EJMNANGC_02639 and EJMNANGC_01627) or (EJMNANGC_02638 and EJMNANGC_02639 and EJMNANGC_03575)

328. Phosphatidylserine syntase (n-C16:1)
   CDP-1,2-dihexadec-9-enoylglycerol + L-serine → cytidine 5'-monophosphate(2-) + hydron + Phosphatidylserine (dihexadec-9-enoyl, n-C16:1)  (cytosol)
   Genes: EJMNANGC_02556

329. Phosphatidylglycerol synthase (n-C16:1)
   CDP-1,2-dihexadec-9-enoylglycerol + sn-glycerol 3-phosphate(2-) → cytidine 5'-monophosphate(2-) + hydron + Phosphatidylglycerophosphate (dihexadec-9-enoyl, n-C16:1)  (cytosol)
   Genes: EJMNANGC_01885

330. Phosphatidylglycerol phosphate phosphatase (n-C16:1)
   H2O + Phosphatidylglycerophosphate (dihexadec-9-enoyl, n-C16:1) → Phosphatidylglycerol (dihexadec-9-enoyl, n-C16:1) + phosphate  (cytosol)
   Genes: EJMNANGC_00333 or EJMNANGC_01247

331. FMNH2-dependent monooxygenase (butanesulfonate)
   butane-1-sulfonate + FMNH2(2-) + dioxygen → butanal + FMN + H2O + hydron + sulfite  (cytosol)
   Genes: EJMNANGC_00834

332. Fe(III)hydroxamate reductase
   2 Fe(III)hydroxamate + FMNH2(2-) → 2 iron(2+) + 2 Fe(III)hydoxamate, unloaded + FMN + 2 hydron  (cytosol)

333. FMNH2-dependent monooxygenase (sulfoacetate)
   FMNH2(2-) + dioxygen + sulfonatoacetate → FMN + glyoxylate + H2O + hydron + sulfite  (cytosol)
   Genes: EJMNANGC_00834

334. Ferrichrome reductase
   2 Ferrichrome + FMNH2(2-) → 2 iron(2+) + 2 Ferrichrome minus Fe(III) + FMN + 2 hydron  (cytosol)

335. Aerobactin reductase
   2 Aerobactin + FMNH2(2-) → 2 aerobactinate(3-) + 2 iron(2+) + FMN + 2 hydron  (cytosol)

336. Ferroxamine reductase
   2 Generic ferrioxamine-Fe-III + FMNH2(2-) → 2 iron(2+) + 2 Ferroxamine minus Fe(3) + FMN + 2 hydron  (cytosol)
   Genes: EJMNANGC_04356

337. Fe-enterobactin reduction (Fe(III)-unloading)
   2 Fe-enterobactin + FMNH2(2-) → 2 enterobactin + 2 iron(2+) + FMN + 2 hydron  (cytosol)

338. FMNH2-dependent monooxygenase (methanesulfonate)
   FMNH2(2-) + methanesulfonate + dioxygen → formaldehyde + FMN + H2O + hydron + sulfite  (cytosol)
   Genes: EJMNANGC_00834

339. Coprogen(Fe(III)) reductase
   2 Coprogen + FMNH2(2-) → 2 Coprogen unloaded (no Fe(III)) + 2 iron(2+) + FMN + 2 hydron  (cytosol)

340. Dihydroneopterin aldolase reversible
   Dihydroneopterin ⇌ 2-amino-6-(hydroxymethyl)-7,8-dihydropteridin-4-ol + (Z)-1,2-ethenediol  (cytosol)
   Genes: EJMNANGC_03019

341. CDP-Diacylglycerol pyrophostatase (n-C12:0)
   CDP-1,2-didodecanoylglycerol + H2O → cytidine 5'-monophosphate(2-) + 2 hydron + 1,2-didodecanoyl-sn-glycerol 3-phosphate  (cytosol)
   Genes: EJMNANGC_03888

342. Phosphatidylserine syntase (n-C12:0)
   CDP-1,2-didodecanoylglycerol + L-serine → cytidine 5'-monophosphate(2-) + hydron + Phosphatidylserine (didodecanoyl, n-C12:0)  (cytosol)
   Genes: EJMNANGC_02556

343. Acyl-phosphate:glycerol-3-phosphate acyltransferase (C18:1)
   sn-glycerol 3-phosphate(2-) + Octadecanoyl-phosphate (n-C18:1) → 1-octadec-11-enoyl-sn-glycerol 3-phosphate + hydron + phosphate  (cytosol)
   Genes: EJMNANGC_03020

344. Acylphosphatase (C18:1)
   H2O + Octadecanoyl-phosphate (n-C18:1) → 2 hydron + oleate + phosphate  (cytosol)
   Genes: EJMNANGC_00868

345. 2-acyl-glycerophospho-glycerol acyltransferase (n-C18:1)
   2-Acyl-sn-glycero-3-phosphoglycerol (n-C18:1) + ATP(4-) + oleate → adenosine 5'-monophosphate(2-) + Phosphatidylglycerol (dioctadec-11-enoyl, n-C18:1) + diphosphate(3-)  (cytosol)
   Genes: EJMNANGC_02803

346. 2-acyl-glycerophospho-ethanolamine acyltransferase (n-C18:1)
   2-Acyl-sn-glycero-3-phosphoethanolamine (n-C18:1) + ATP(4-) + oleate → adenosine 5'-monophosphate(2-) + Phosphatidylethanolamine (dioctadec-11-enoyl, n-C18:1) + diphosphate(3-)  (cytosol)
   Genes: EJMNANGC_02803

347. L-methionine-S-oxide reductase
   L-methionine (S)-S-oxide + Reduced thioredoxin → H2O + L-methionine + Oxidized thioredoxin  (cytosol)
   Genes: (EJMNANGC_02553 and EJMNANGC_04202) or (EJMNANGC_03749 and EJMNANGC_04202) or (EJMNANGC_03512 and EJMNANGC_02553) or (EJMNANGC_03512 and EJMNANGC_03749)

348. L-methionine-R-sulfoxide reductase
   L-methionine (R)-S-oxide + Reduced thioredoxin → H2O + L-methionine + Oxidized thioredoxin  (cytosol)
   Genes: (EJMNANGC_02553 and EJMNANGC_01752) or (EJMNANGC_03749 and EJMNANGC_01752) or (EJMNANGC_01806 and EJMNANGC_03749) or (EJMNANGC_01806 and EJMNANGC_02553)

349. Ribonucleoside-diphosphate reductase (GDP)
   GDP(3-) + Reduced thioredoxin → dGDP(3-) + H2O + Oxidized thioredoxin  (cytosol)
   Genes: (EJMNANGC_03749 and EJMNANGC_02207 and EJMNANGC_02208) or (EJMNANGC_02553 and EJMNANGC_02207 and EJMNANGC_02208)

350. Hydrogen peroxide reductase (thioredoxin)
   hydrogen peroxide + Reduced thioredoxin → 2 H2O + Oxidized thioredoxin  (cytosol)
   Genes: (EJMNANGC_03749 and EJMNANGC_02450) or EJMNANGC_01684 or (EJMNANGC_02553 and EJMNANGC_02450)

351. DsbD reductase
   Fused thiol:disulfide interchange protein (oxidized) + Reduced thioredoxin → Fused thiol:disulfide interchange protein (reduced) + Oxidized thioredoxin  (cytosol)
   Genes: (EJMNANGC_02553 and EJMNANGC_04114) or (EJMNANGC_03749 and EJMNANGC_04114)

352. Heme O synthase
   2-trans,6-trans-farnesyl diphosphate(3-) + H2O + ferroheme b(2-) → ferroheme o(2-) + diphosphate(3-)  (cytosol)
   Genes: EJMNANGC_00343

353. isochorismate synthase
   chorismate(2-) → isochorismate(2-)  (cytosol)
   Genes: EJMNANGC_00493

354. Dihydroneopterin monophosphate dephosphorylase
   7,8-dihydroneopterin 3'-phosphate(2-) + H2O → Dihydroneopterin + phosphate  (cytosol)

355. Dihydroneopterin epimerase
   Dihydroneopterin ⇌ 7,8-dihydromonapterin  (cytosol)
   Genes: EJMNANGC_03019

356. Cyanide sulfurtransferase
   hydrogen cyanide + Thiosulfate → hydron + sulfite + thiocyanate  (cytosol)
   Genes: EJMNANGC_03382 or EJMNANGC_02631 or EJMNANGC_02492

357. GDP-D-mannose dehydratase
   GDP-alpha-D-mannose(2-) → Ecoli_panGEMs__gdpofuc_DUP1 + H2O  (cytosol)
   Genes: EJMNANGC_02023

358. GDP-4-dehydro-6-deoxy-D-mannose epimerase
   Ecoli_panGEMs__gdpofuc_DUP1 → GDP-4-dehydro-6-deoxy-alpha-D-mannose(2-)  (cytosol)
   Genes: EJMNANGC_02022

359. glutaminase
   L-glutamine + H2O → L-glutamate(1-) + ammonium  (cytosol)
   Genes: EJMNANGC_00399 or EJMNANGC_01494

360. DTDP-4-amino-4,6-dideoxy-D-glucose transaminase
   dTDP-4-dehydro-6-deoxy-alpha-D-glucose(2-) + L-glutamate(1-) → 2-oxoglutarate(2-) + DTDP-4-amino-4,6-dideoxy-D-galactose  (cytosol)
   Genes: EJMNANGC_03759

361. L-ascorbate 6-phosphate lactonase
   L-ascorbate-6-phosphate + H2O → 3-dehydro-L-gulonate 6-phosphate + hydron  (cytosol)
   Genes: EJMNANGC_04172

362. Phosphonate hydrogenase (periplasm)
   H2O + hydrogenphosphite → dihydrogen + phosphate  (periplasm)
   Genes: EJMNANGC_00299

363. Cyanide sulfurtransferase (periplasmic)
   hydrogen cyanide + Thiosulfate → hydron + sulfite + thiocyanate  (periplasm)
   Genes: EJMNANGC_01277

364. superoxide dismutase, EC 1.15.1.1
   2 hydron + 2 superoxide → hydrogen peroxide + dioxygen  (periplasm)
   Genes: EJMNANGC_01619

365. Core oligosaccharide lipid A:hexadecanoate transferase (n-C16:0) (extracellular membrane)
   Core oligosaccharide lipid A + hydron + hexadecanoate → H2O + Hepta-acylated core oligosaccharide lipid A (E. coli)  (extracellular space)
   Genes: EJMNANGC_00523

366. Lipid A:hexadecanoate transferase (n-C16:0) (extracellular membrane)
   hydron + hexadecanoate + (Kdo)2-lipid A(6-) (E. coli) → H2O + Hepta-acylated KDO(2)-lipid (A)  (extracellular space)
   Genes: EJMNANGC_00523

367. Enterobacterial common antigen polymerase (periplasm)
   2 alpha-D-FucNAc4-(1->4)-beta-D-ManNAcA-(1->4)-D-GlcNAc-undecaprenyl diphosphate(3-) → (enterobacterial common antigen)x2 undecaprenyl-diphosphate + hydron + ditrans,polycis-undecaprenyl diphosphate(3-)  (periplasm)
   Genes: EJMNANGC_03753 and EJMNANGC_03762

368. Enterobacterial common antigen polymerase (periplasm)
   (enterobacterial common antigen)x2 undecaprenyl-diphosphate + alpha-D-FucNAc4-(1->4)-beta-D-ManNAcA-(1->4)-D-GlcNAc-undecaprenyl diphosphate(3-) → (enterobacterial common antigen)x3 undecaprenyl-diphosphate + hydron + ditrans,polycis-undecaprenyl diphosphate(3-)  (periplasm)
   Genes: EJMNANGC_03753 and EJMNANGC_03762

369. Enterobacterial common antigen polymerase (periplasm)
   (enterobacterial common antigen)x3 undecaprenyl-diphosphate + alpha-D-FucNAc4-(1->4)-beta-D-ManNAcA-(1->4)-D-GlcNAc-undecaprenyl diphosphate(3-) → (enterobacterial common antigen)x4 undecaprenyl-diphosphate + hydron + ditrans,polycis-undecaprenyl diphosphate(3-)  (periplasm)
   Genes: EJMNANGC_03753 and EJMNANGC_03762

370. Enterobacterial common antigen (x4) O-antigen ligase (periplasm)
   Core oligosaccharide lipid A + (enterobacterial common antigen)x4 undecaprenyl-diphosphate → (enterobacterial common antigen)x4 core oligosaccharide lipid A + hydron + ditrans,polycis-undecaprenyl diphosphate(3-)  (periplasm)
   Genes: EJMNANGC_03587

371. Lipid A core kinase (periplasm)
   Core oligosaccharide lipid A + ditrans,polycis-undecaprenyl diphosphate(3-) → Core oligosaccharide lipid A diphosphate + ditrans,polycis-undecaprenyl phosphate(2-)  (periplasm)
   Genes: EJMNANGC_02146

372. Fe(III)hydroxamate reductase
   2 Fe(III)hydroxamate + 1,5-dihydroriboflavin → 2 iron(2+) + 2 Fe(III)hydoxamate, unloaded + 2 hydron + riboflavin  (cytosol)

373. Fe-enterobactin reduction (Fe(III)-unloading)
   2 Fe-enterobactin + 1,5-dihydroriboflavin → 2 enterobactin + 2 iron(2+) + 2 hydron + riboflavin  (cytosol)

374. 4-amino-4-deoxy-L-arabinotransferase (LPS lipid A modification, periplasmic face of membrane))
   Core oligosaccharide lipid A + Undecaprenyl phosphate-4-amino-4-deoxy-L-arabinose → 4-Amino-4-deoxy-L-arabinose modified core oligosaccharide lipid A + ditrans,polycis-undecaprenyl phosphate(2-)  (periplasm)
   Genes: EJMNANGC_02231

375. N-Acetyl-D-glucosamine(anhydrous)N-Acetylmuramyl-tetrapeptide amidase
   N-Acetyl-D-glucosamine(anhydrous)N-Acetylmuramyl-tetrapeptide + H2O → L-alanine-D-glutamate-meso-2,6-diaminoheptanedioate-D-alanine + N-Acetyl-D-glucosamine(anhydrous)N-Acetylmuramic acid  (cytosol)
   Genes: EJMNANGC_00106

376. Tetrapeptide L,D-carboxypeptidase
   L-alanine-D-glutamate-meso-2,6-diaminoheptanedioate-D-alanine + H2O → L-alanine-D-glutamate-meso-2,6-diaminoheptanedioate + D-alanine  (cytosol)
   Genes: EJMNANGC_01093

377. L-alanyl-gamma-D-glutamyl-meso-diaminopimelate hydrolase
   L-alanine-D-glutamate-meso-2,6-diaminoheptanedioate + H2O → meso-2,6-diaminopimelic acid dizwitterion + L-alanyl-D-glutamate(1-)  (cytosol)
   Genes: EJMNANGC_01295

378. UDP-N-acetylmuramate:L-alanyl-gamma-D-glutamyl-meso-diaminopimelate ligase
   L-alanine-D-glutamate-meso-2,6-diaminoheptanedioate + ATP(4-) + UDP-N-acetyl-alpha-D-muramate(3-) → ADP(3-) + hydron + phosphate + UDP-N-acetyl-alpha-D-muramoyl-L-alanyl-D-gamma-glutamyl-meso-2,6-diaminoheptanedioate(4-)  (cytosol)
   Genes: EJMNANGC_04214

379. D-Amino acid dehydrogenase
   D-alanine + FAD + H2O → FADH2(2-) + ammonium + pyruvate  (cytosol)
   Genes: EJMNANGC_01089

380. UDP-N-acetylmuramate:L-alanyl-gamma-D-glutamyl-meso-diaminopimelate-D-alanine ligase
   L-alanine-D-glutamate-meso-2,6-diaminoheptanedioate-D-alanine + ATP(4-) + UDP-N-acetyl-alpha-D-muramate(3-) → ADP(3-) + hydron + phosphate + UDP-N-acetylmuramoyl-L-alanyl-D-gamma-glutamyl-meso-2,6-diaminopimelate-D-alanine  (cytosol)
   Genes: EJMNANGC_04214

381. UDP-N-acetylmuramoyl-L-alanyl-D-gamma-glutamyl-meso-2,6-diaminopimelate-D-alanine L,D-carboxypeptidase
   H2O + UDP-N-acetylmuramoyl-L-alanyl-D-gamma-glutamyl-meso-2,6-diaminopimelate-D-alanine → D-alanine + UDP-N-acetyl-alpha-D-muramoyl-L-alanyl-D-gamma-glutamyl-meso-2,6-diaminoheptanedioate(4-)  (cytosol)
   Genes: EJMNANGC_01093

382. N-Acetyl-D-glucosamine(anhydrous)N-Acetylmuramyl beta -1,4-N-acetylglucosaminidase
   N-Acetyl-D-glucosamine(anhydrous)N-Acetylmuramic acid + H2O → N-acetyl-D-glucosamine + 1,6-anhydro-N-acetyl-beta-muramate  (cytosol)
   Genes: EJMNANGC_01007

383. 2,3-diaminopropionate amonnia lyase
   2,3-diaminopropionate + H2O → 2 ammonium + pyruvate  (cytosol)
   Genes: EJMNANGC_02838

384. Aerobactin reductase
   2 Aerobactin + 1,5-dihydroriboflavin → 2 aerobactinate(3-) + 2 iron(2+) + 2 hydron + riboflavin  (cytosol)

385. Ferroxamine reductase
   2 Generic ferrioxamine-Fe-III + 1,5-dihydroriboflavin → 2 iron(2+) + 2 Ferroxamine minus Fe(3) + 2 hydron + riboflavin  (cytosol)
   Genes: EJMNANGC_04356

386. Ferrichrome reductase
   2 Ferrichrome + 1,5-dihydroriboflavin → 2 iron(2+) + 2 Ferrichrome minus Fe(III) + 2 hydron + riboflavin  (cytosol)

387. Coprogen(Fe(III)) reductase
   2 Coprogen + 1,5-dihydroriboflavin → 2 Coprogen unloaded (no Fe(III)) + 2 iron(2+) + 2 hydron + riboflavin  (cytosol)

388. Alpha-amylase
   1,4-alpha-D-glucan → Maltohexaose  (cytosol)
   Genes: EJMNANGC_01900

389. Alpha-amylase (periplasm)
   1,4-alpha-D-glucan → Maltohexaose  (periplasm)
   Genes: EJMNANGC_03534

390. O16 antigen polymerase (periplasm)
   2 O16 antigen undecaprenyl diphosphate → hydron + (O16 antigen)x2 undecaprenyl diphosphate + ditrans,polycis-undecaprenyl diphosphate(3-)  (periplasm)
   Genes: EJMNANGC_01996 and EJMNANGC_02005

391. O16 antigen polymerase (periplasm)
   (O16 antigen)x2 undecaprenyl diphosphate + O16 antigen undecaprenyl diphosphate → hydron + (O16 antigen)x3 undecaprenyl diphosphate + ditrans,polycis-undecaprenyl diphosphate(3-)  (periplasm)
   Genes: EJMNANGC_01996 and EJMNANGC_02005

392. O16 antigen polymerase (periplasm)
   (O16 antigen)x3 undecaprenyl diphosphate + O16 antigen undecaprenyl diphosphate → hydron + (O16 antigen)x4 undecaprenyl diphosphate + ditrans,polycis-undecaprenyl diphosphate(3-)  (periplasm)
   Genes: EJMNANGC_01996 and EJMNANGC_02005

393. O16 anitgen (x4) ligase (periplasm)
   Core oligosaccharide lipid A + (O16 antigen)x4 undecaprenyl diphosphate → hydron + (O16 antigen)x4 core oligosaccharide lipid A + ditrans,polycis-undecaprenyl diphosphate(3-)  (periplasm)
   Genes: EJMNANGC_03587

394. N-Acetyl-D-glucosamine(anhydrous)N-Acetylmuramyl-tetrapeptide L,D-carboxypeptidase
   N-Acetyl-D-glucosamine(anhydrous)N-Acetylmuramyl-tetrapeptide + H2O → D-alanine + N-Acetyl-D-glucosamine(anhydrous)N-Acetylmuramyl-tripeptide  (cytosol)
   Genes: EJMNANGC_01093

395. N-Acetyl-D-glucosamine(anhydrous)N-Acetylmuramyl-tripeptide amidase
   N-Acetyl-D-glucosamine(anhydrous)N-Acetylmuramyl-tripeptide + H2O → L-alanine-D-glutamate-meso-2,6-diaminoheptanedioate + N-Acetyl-D-glucosamine(anhydrous)N-Acetylmuramic acid  (cytosol)
   Genes: EJMNANGC_00106

396. N-Acetyl-D-glucosamine(anhydrous)N-Acetylmuramyl-tripeptide beta -1,4-N-acetylglucosaminidase
   N-Acetyl-D-glucosamine(anhydrous)N-Acetylmuramyl-tripeptide + H2O → N-acetyl-D-glucosamine + 1,6-anhydrous-N-Acetylmuramyl-tripeptide  (cytosol)
   Genes: EJMNANGC_01007

397. Anhydrous-N-Acetylmuramyl-tripeptide amidase
   1,6-anhydrous-N-Acetylmuramyl-tripeptide + H2O → L-alanine-D-glutamate-meso-2,6-diaminoheptanedioate + 1,6-anhydro-N-acetyl-beta-muramate  (cytosol)
   Genes: EJMNANGC_00106

398. Selenophosphate synthase
   ATP(4-) + H2O + selanide → adenosine 5'-monophosphate(2-) + phosphate + Selenophosphate  (cytosol)
   Genes: EJMNANGC_01738

399. selenophosphate:O-phospho-L-seryl-tRNASec selenium transferase
   Ecoli_panGEMs__C16638 + H2O + Selenophosphate → 2 phosphate + Ecoli_panGEMs__sectrna  (cytosol)
   Genes: EJMNANGC_03555

400. Undecaprenyl phosphate-L-Ara4FN transferase
   ditrans,polycis-undecaprenyl phosphate(2-) + UDP-4-deoxy-4-formamido-beta-L-arabinopyranose(2-) → Undecaprenyl phosphate-4-amino-4-formyl-L-arabinose + UDP(3-)  (cytosol)
   Genes: EJMNANGC_02228

401. Undecaprenyl phosphate-L-Ara4FN formylase
   H2O + Undecaprenyl phosphate-4-amino-4-formyl-L-arabinose → formate + Undecaprenyl phosphate-4-amino-4-deoxy-L-arabinose  (cytosol)
   Genes: EJMNANGC_02230

402. Heptosyltransferase II (LPS core synthesis)
   ADP-L-glycero-beta-D-manno-heptose(2-) + heptosyl-(KDO)2-lipid A(6-) → ADP(3-) + hydron + Heptosyl-heptosyl-kdo2-lipidA  (cytosol)
   Genes: EJMNANGC_03585

403. LPS heptose kinase I (LPS core synthesis)
   ATP(4-) + Heptosyl-heptosyl-kdo2-lipidA → ADP(3-) + hydron + Phospho-heptosyl-heptosyl-kdo2-lipidA  (cytosol)
   Genes: EJMNANGC_03595

404. Heptosyltransferase III (LPS core synthesis)
   ADP-L-glycero-beta-D-manno-heptose(2-) + Phospho-heptosyl-heptosyl-kdo2-lipidA → ADP(3-) + hydron + Heptosyl-phospho-heptosyl-heptosyl-kdo2-lipidA  (cytosol)
   Genes: EJMNANGC_03597

405. LPS heptose kinase II (LPS core synthesis)
   ATP(4-) + Heptosyl-phospho-heptosyl-heptosyl-kdo2-lipidA → ADP(3-) + hydron + Phospho-heptosyl-phospho-heptosyl-heptosyl-kdo2-lipidA  (cytosol)
   Genes: EJMNANGC_03590

406. 3-deoxy-D-manno-octulosonic acid transferase III (LPS core biosynthesis)
   CMP-3-deoxy-beta-D-manno-octulosonate(2-) + Phospho-heptosyl-phospho-heptosyl-heptosyl-kdo2-lipidA → cytidine 5'-monophosphate(2-) + hydron + Kdo-phospho-heptosyl-phospho-heptosyl-heptosyl-kdo2-lipidA  (cytosol)
   Genes: EJMNANGC_03589

407. Rhamnosyltransferase I (LPS core biosynthesis)
   dTDP-6-deoxy-beta-L-mannose(2-) + Kdo-phospho-heptosyl-phospho-heptosyl-heptosyl-kdo2-lipidA → dTDP(3-) + hydron + Inner core oligosaccharide lipid A (E coli)  (cytosol)
   Genes: EJMNANGC_03594

408. Glucosyltransferase I (LPS core synthesis)
   Inner core oligosaccharide lipid A (E coli) + UDP-alpha-D-glucose(2-) → Glucosyl-inner core oligosaccharide lipid A + hydron + UDP(3-)  (cytosol)
   Genes: EJMNANGC_03596

409. Galactosyltransferase I (LPS core synthesis)
   Glucosyl-inner core oligosaccharide lipid A + UDP-alpha-D-glucose(2-) → Galactosyl-glucosyl-inner core oligosaccharide lipid A + hydron + UDP(3-)  (cytosol)
   Genes: EJMNANGC_03593

410. Glucosyltransferase II (LPS core synthesis)
   Galactosyl-glucosyl-inner core oligosaccharide lipid A + UDP-alpha-D-glucose(2-) → Glucosyl-galactosyl-glucosyl-inner core oligosaccharide lipid A + hydron + UDP(3-)  (cytosol)
   Genes: EJMNANGC_03592

411. Glucosyltransferase III (LPS core synthesis)
   Glucosyl-galactosyl-glucosyl-inner core oligosaccharide lipid A + UDP-alpha-D-glucose(2-) → Glucosyl-glucosyl-galactosyl-glucosyl-inner core oligosaccharide lipid A + hydron + UDP(3-)  (cytosol)
   Genes: EJMNANGC_03591

412. Heptosyltransferase IV (LPS core synthesis)
   ADP-L-glycero-beta-D-manno-heptose(2-) + Glucosyl-glucosyl-galactosyl-glucosyl-inner core oligosaccharide lipid A → ADP(3-) + Core oligosaccharide lipid A + hydron  (cytosol)
   Genes: EJMNANGC_03588

413. ATP maintenance requirement
   ATP(4-) + H2O → ADP(3-) + hydron + phosphate  (cytosol)
   Genes: EJMNANGC_00551 or EJMNANGC_04141

414. Phosphoribosylaminoimidazole synthase
   ATP(4-) + 2-formamido-N(1)-(5-O-phosphonato-beta-D-ribosyl)acetamidine → ADP(3-) + 5-amino-1-(5-phospho-D-ribosyl)imidazole + 2 hydron + phosphate  (cytosol)
   Genes: EJMNANGC_02469

415. Phosphoribosylaminoimidazole carboxylase
   5-amino-1-(5-phospho-D-ribosyl)imidazole + ATP(4-) + hydrogencarbonate → 5-carboxylatoamino-1-(5-O-phosphonato-D-ribosyl)imidazole(3-) + ADP(3-) + hydron + phosphate  (cytosol)
   Genes: EJMNANGC_00434

416. Phospholipase A1 (phosphatidylethanolamine, n-C14:0) (periplasm)
   H2O + Phosphatidylethanolamine (ditetradecanoyl, n-C14:0) → PE(0:0/14:0) + hydron + tetradecanoate  (periplasm)
   Genes: EJMNANGC_03789

417. Phospholipase A1 (phosphatidylethanolamine, n-C16:1) (periplasm)
   H2O + Phosphatidylethanolamine (dihexadec-9enoyl, n-C16:1) → 2-Acyl-sn-glycero-3-phosphoethanolamine (n-C16:1) + hydron + palmitoleate  (periplasm)
   Genes: EJMNANGC_03789

418. Lysophospholipase L2 (2-acylglycerophosphoglycerol, n-C16:1)
   2-Acyl-sn-glycero-3-phosphoglycerol (n-C16:1) + H2O → sn-glycero-3-phosphoglycerol(1-) + hydron + palmitoleate  (cytosol)
   Genes: EJMNANGC_03793

419. Lysophospholipase L2 (2-acylglycerophosphoglycerol, n-C18:1)
   2-Acyl-sn-glycero-3-phosphoglycerol (n-C18:1) + H2O → sn-glycero-3-phosphoglycerol(1-) + hydron + oleate  (cytosol)
   Genes: EJMNANGC_03793

420. Lysophospholipase L2 (2-acylglycerophosphoethanolamine, n-C14:1)
   2-Acyl-sn-glycero-3-phosphoethanolamine (n-C14:1) + H2O → glycerophosphatidylethanolamine + hydron + myristoleate  (cytosol)
   Genes: EJMNANGC_03793

421. Lysophospholipase L2 (2-acylglycerophosphoethanolamine, n-C16:1)
   2-Acyl-sn-glycero-3-phosphoethanolamine (n-C16:1) + H2O → glycerophosphatidylethanolamine + hydron + palmitoleate  (cytosol)
   Genes: EJMNANGC_03793

422. Lysophospholipase L2 (2-acylglycerophosphoethanolamine, n-C18:1)
   2-Acyl-sn-glycero-3-phosphoethanolamine (n-C18:1) + H2O → glycerophosphatidylethanolamine + hydron + oleate  (cytosol)
   Genes: EJMNANGC_03793

423. Lysophospholipase L2 (2-acylglycerophosphoglycerol, n-C18:0)
   2-Acyl-sn-glycero-3-phosphoglycerol (n-C18:0) + H2O → sn-glycero-3-phosphoglycerol(1-) + hydron + octadecanoate  (cytosol)
   Genes: EJMNANGC_03793

424. Lysophospholipase L2 (2-acylglycerophosphoglycerol, n-C14:1)
   2-Acyl-sn-glycero-3-phosphoglycerol (n-C14:1) + H2O → sn-glycero-3-phosphoglycerol(1-) + hydron + myristoleate  (cytosol)
   Genes: EJMNANGC_03793

425. Phospholipase A1 (phosphatidylethanolamine, n-C12:0) (periplasm)
   H2O + Phosphatidylethanolamine (didodecanoyl, n-C12:0) → 2-Acyl-sn-glycero-3-phosphoethanolamine (n-C12:0) + dodecanoate + hydron  (periplasm)
   Genes: EJMNANGC_03789

426. Apolipoprotein N-acyltransferase (phosphatidylethanolamine, periplasm)
   Applipoprotein + 1,2-dihexadecanoyl-sn-glycero-3-phosphoethanolamine zwitterion → 2-hexadecanoyl-sn-glycero-3-phosphoethanolamine zwitterion + Lipoprotein  (periplasm)
   Genes: EJMNANGC_01651 and EJMNANGC_00558

427. Phospholipase A1 (phosphatidylethanolamine, n-C18:1) (periplasm)
   H2O + Phosphatidylethanolamine (dioctadec-11-enoyl, n-C18:1) → 2-Acyl-sn-glycero-3-phosphoethanolamine (n-C18:1) + hydron + oleate  (periplasm)
   Genes: EJMNANGC_03789

428. Phosphatidylglycerol phosphate phosphatase (periplasm, n-C14:0)
   H2O + Phosphatidylglycerophosphate (ditetradecanoyl, n-C14:0) → Phosphatidylglycerol (ditetradecanoyl, n-C14:0) + phosphate  (periplasm)
   Genes: EJMNANGC_00333 or EJMNANGC_01247

429. Phospholipase A1 (phosphatidylglycerol, n-C14:0) (periplasm)
   H2O + Phosphatidylglycerol (ditetradecanoyl, n-C14:0) → 2-Acyl-sn-glycero-3-phosphoglycerol (n-C14:0) + hydron + tetradecanoate  (periplasm)
   Genes: EJMNANGC_03789

430. Phospholipase A2 (phosphatidylglycerol, n-C14:0) (periplasm)
   H2O + Phosphatidylglycerol (ditetradecanoyl, n-C14:0) → 1-tetradecanoyl-sn-glycero-3-phospho-(1'-sn-glycerol)(1-) + hydron + tetradecanoate  (periplasm)
   Genes: EJMNANGC_03789

431. Cardiolipin synthase (periplasmic, n-C14:0)
   2 Phosphatidylglycerol (ditetradecanoyl, n-C14:0) ⇌ Cardiolipin (tetratetradecanoyl, n-C14:0) + glycerol  (periplasm)
   Genes: EJMNANGC_01159 or EJMNANGC_00688

432. Cardiolipin hydrolase (periplasm, n-C14:0)
   Cardiolipin (tetratetradecanoyl, n-C14:0) + H2O → hydron + 1,2-dimyrsitoylphosphatidate(2-) + Phosphatidylglycerol (ditetradecanoyl, n-C14:0)  (periplasm)

433. Phospholipase A2 (phosphatidate, n-C14:0) (periplasm)
   H2O + 1,2-dimyrsitoylphosphatidate(2-) → 1-tetradecanoyl-sn-glycerol 3-phosphate + hydron + tetradecanoate  (periplasm)
   Genes: EJMNANGC_03789

434. Lysophospholipase L1 (2-acylglycerophosphotidate, n-C14:0) (periplasm)
   1-tetradecanoyl-sn-glycerol 3-phosphate + H2O → sn-glycerol 3-phosphate(2-) + hydron + tetradecanoate  (periplasm)
   Genes: EJMNANGC_00408

435. Phospholipase A1 (phosphatidate, n-C14:0) (periplasm)
   H2O + 1,2-dimyrsitoylphosphatidate(2-) → 2-tetradecanoyl-sn-glycerol 3-phosphate + tetradecanoate  (periplasm)
   Genes: EJMNANGC_03789

436. Cardiolipin synthase (periplasmic, n-C18:0)
   2 Phosphatidylglycerol (dioctadecanoyl, n-C18:0) ⇌ Cardiolipin (tetraoctadecanoyl, n-C18:0) + glycerol  (periplasm)
   Genes: EJMNANGC_01159 or EJMNANGC_00688

437. Cardiolipin hydrolase (periplasm, n-C18:0)
   Cardiolipin (tetraoctadecanoyl, n-C18:0) + H2O → hydron + 1,2-dioctadecanoyl-sn-glycerol 3-phosphate + Phosphatidylglycerol (dioctadecanoyl, n-C18:0)  (periplasm)

438. Phosphatidate phosphatase (periplasmic, n-C18:0)
   H2O + 1,2-dioctadecanoyl-sn-glycerol 3-phosphate → 1,2-dioctadecanoyl-sn-glycerol + phosphate  (periplasm)
   Genes: EJMNANGC_01247

439. Phospholipase A2 (phosphatidate, n-C18:0) (periplasm)
   H2O + 1,2-dioctadecanoyl-sn-glycerol 3-phosphate → 1-stearoyl-sn-glycero-3-phosphate(2-) + hydron + octadecanoate  (periplasm)
   Genes: EJMNANGC_03789

440. Phospholipase A1 (phosphatidate, n-C18:0) (periplasm)
   H2O + 1,2-dioctadecanoyl-sn-glycerol 3-phosphate → 2-octadecanoyl-sn-glycerol 3-phosphate + octadecanoate  (periplasm)
   Genes: EJMNANGC_03789

441. Phospholipase A1 (phosphatidylglycerol, n-C18:0) (periplasm)
   H2O + Phosphatidylglycerol (dioctadecanoyl, n-C18:0) → 2-Acyl-sn-glycero-3-phosphoglycerol (n-C18:0) + hydron + octadecanoate  (periplasm)
   Genes: EJMNANGC_03789

442. Phospholipase A2 (phosphatidylglycerol, n-C18:0) (periplasm)
   H2O + Phosphatidylglycerol (dioctadecanoyl, n-C18:0) → 1-octadecanoyl-sn-glycero-3-phospho-(1'-sn-glycerol)(1-) + hydron + octadecanoate  (periplasm)
   Genes: EJMNANGC_03789

443. Cardiolipin synthase (periplasmic, n-C18:1)
   2 Phosphatidylglycerol (dioctadec-11-enoyl, n-C18:1) ⇌ Cardiolipin (tetraoctadec-11-enoyl, n-C18:1) + glycerol  (periplasm)
   Genes: EJMNANGC_01159 or EJMNANGC_00688